AGORA2 Klebsiella pneumoniae UHKPC26: Transport, periplasmatic (part 1 of 3)
Organism: Klebsiella pneumoniae UHKPC26
494 reactions.
Reactions are grouped by the subsystem they have in other AGORA2 strains.

- (S)-propane-1,2-diol [extracellular] ⇌ (S)-propane-1,2-diol [periplasm]. (S)-propane-1,2-diol diffusion extracellular to periplasm, no gene assigned.
- (S)-propane-1,2-diol [periplasm] ⇌ (S)-propane-1,2-diol [cytoplasm]. S-Propane-1,2-diol facilitated transport, periplasmatic, no gene assigned.
- Propane-1,3-diol [extracellular] ⇌ Propane-1,3-diol [periplasm]. Propane-1,3-diol diffusion extracellular to periplasm, no gene assigned.
- Propane-1,3-diol [periplasm] ⇌ Propane-1,3-diol [cytoplasm]. 1,3-propanediol transporter via diffusion, periplasmatic, no gene assigned.
- 1,5-Diaminopentane [extracellular] ⇌ 1,5-Diaminopentane [periplasm]. 1,5-Diaminopentane diffusion extracellular to periplasm, no gene assigned.
- 1,5-Diaminopentane [cytoplasm] + H+ [periplasm] + L-lysine [periplasm] ⇌ 1,5-Diaminopentane [periplasm] + H+ [cytoplasm] + L-lysine [cytoplasm]. Lysine/Cadaverine antiporter, periplasmatic, no gene assigned.
- H+ [periplasm] + L-lysine [periplasm] ⇌ H+ [cytoplasm] + L-lysine [cytoplasm]. L-lysine reversible transport via proton symport, periplasmatic, no gene assigned.
- H+ [periplasm] + L-lysine [cytoplasm] → H+ [cytoplasm] + L-lysine [periplasm]. L-lysine transport out via proton antiport (cytoplasm to extracellular), periplasmatic, no gene assigned.
- L-lysine [extracellular] ⇌ L-lysine [periplasm]. L-lysine diffusion extracellular to periplasm, no gene assigned.
- 1,5-Diaminopentane [cytoplasm] → 1,5-Diaminopentane [periplasm]. 1,5-Diaminopentane (cadaverine) export, periplasmatic, no gene assigned.
- 2-Demethylmenaquinone 8 [extracellular] ⇌ 2-Demethylmenaquinone 8 [periplasm]. 2-Demethylmenaquinone 8 diffusion extracellular to periplasm, no gene assigned.
- 2-Demethylmenaquinone 8 [periplasm] + ATP [cytoplasm] + H2O [cytoplasm] → 2-Demethylmenaquinone 8 [cytoplasm] + ADP [cytoplasm] + H+ [cytoplasm] + phosphate [cytoplasm]. 2-Demethylmenaquinone 8 uptake via ABC transporter, periplasmatic, no gene assigned.
- 2-Hydroxyphenylacetate [extracellular] ⇌ 2-Hydroxyphenylacetate [periplasm]. 2-Hydroxyphenylacetate diffusion extracellular to periplasm, no gene assigned.
- 2-Hydroxyphenylacetate [periplasm] + H+ [periplasm] ⇌ 2-Hydroxyphenylacetate [cytoplasm] + H+ [cytoplasm]. 2-Hydroxyphenylacetate transport in via proton symport reversible, periplasmatic, no gene assigned.
- (3,4-dihydroxyphenyl)acetate [extracellular] ⇌ (3,4-dihydroxyphenyl)acetate [periplasm]. (3,4-dihydroxyphenyl)acetate diffusion extracellular to periplasm, no gene assigned.
- (3,4-dihydroxyphenyl)acetate [periplasm] + H+ [periplasm] ⇌ (3,4-dihydroxyphenyl)acetate [cytoplasm] + H+ [cytoplasm]. (3,4-dihydroxyphenyl)acetate transport in via proton symport reversible, periplasmatic, no gene assigned.
- L-dopa [extracellular] ⇌ L-dopa [periplasm]. L-dopa diffusion extracellular to periplasm, no gene assigned.
- L-dopa [periplasm] + Dopamine [cytoplasm] ⇌ L-dopa [cytoplasm] + Dopamine [periplasm]. L-Dopa/Dopamine antiport, periplasmatic, no gene assigned.
- Dopamine [extracellular] ⇌ Dopamine [periplasm]. Dopamine diffusion extracellular to periplasm, no gene assigned.
- 3-Hydroxyphenylacetate [extracellular] ⇌ 3-Hydroxyphenylacetate [periplasm]. 3-Hydroxyphenylacetate diffusion extracellular to periplasm, no gene assigned.
- 3-Hydroxyphenylacetate [periplasm] + H+ [periplasm] ⇌ 3-Hydroxyphenylacetate [cytoplasm] + H+ [cytoplasm]. 3-Hydroxyphenylacetate transport in via proton symport reversible, periplasmatic, no gene assigned.
- 4-Aminobutanoate [extracellular] ⇌ 4-Aminobutanoate [periplasm]. 4-Aminobutanoate diffusion extracellular to periplasm, no gene assigned.
- 4-Aminobutanoate [periplasm] + H+ [periplasm] ⇌ 4-Aminobutanoate [cytoplasm] + H+ [cytoplasm]. Transport of 4-Aminobutyrate  via Proton Symport, Reversible, periplasmatic, no gene assigned.
- (4-hydroxyphenyl)acetaldehyde [extracellular] ⇌ (4-hydroxyphenyl)acetaldehyde [periplasm]. (4-hydroxyphenyl)acetaldehyde diffusion extracellular to periplasm, no gene assigned.
- (4-hydroxyphenyl)acetaldehyde [periplasm] + H+ [periplasm] ⇌ (4-hydroxyphenyl)acetaldehyde [cytoplasm] + H+ [cytoplasm]. (4-hydroxyphenyl)acetaldehyde transport in via proton symport reversible, periplasmatic, no gene assigned.
- 5-Aminosalicylic Acid (Mesalamine) [extracellular] ⇌ 5-Aminosalicylic Acid (Mesalamine) [periplasm]. 5-aminosalicylic acid (Mesalamine) diffusion extracellular to periplasm, no gene assigned.
- 5-Aminosalicylic Acid (Mesalamine) [periplasm] ⇌ 5-Aminosalicylic Acid (Mesalamine) [cytoplasm]. 5-aminosalicylic acid permease, periplasmatic, no gene assigned.
- 5-Fluorouracil [extracellular] ⇌ 5-Fluorouracil [periplasm]. 5-Fluorouracil diffusion extracellular to periplasm, no gene assigned.
- 5-Fluorouracil [periplasm] ⇌ 5-Fluorouracil [cytoplasm]. 5-Fluorouracil transport via Faciliated Diffusion, periplasmatic, no gene assigned.
- 7-Aminoclonazepam [extracellular] ⇌ 7-Aminoclonazepam [periplasm]. 7-Aminoclonazepam diffusion extracellular to periplasm, no gene assigned.
- L-arabinitol [extracellular] ⇌ L-arabinitol [periplasm]. L-arabinitol diffusion extracellular to periplasm, no gene assigned.
- L-arabinitol [periplasm] + H+ [periplasm] ⇌ L-arabinitol [cytoplasm] + H+ [cytoplasm]. L-Arabitol Transport in via Proton Symporter, periplasmatic, no gene assigned.
- N-Acetyl-5-Aminosalicylic Acid [cytoplasm] ⇌ N-Acetyl-5-Aminosalicylic Acid [periplasm]. N-Acetyl-5-Aminosalicylic Acid permease, periplasmatic, no gene assigned.
- N-Acetyl-5-Aminosalicylic Acid [extracellular] ⇌ N-Acetyl-5-Aminosalicylic Acid [periplasm]. N-Acetyl-5-Aminosalicylic Acid diffusion extracellular to periplasm, no gene assigned.
- Acetaldehyde [extracellular] ⇌ Acetaldehyde [periplasm]. acetaldehyde diffusion extracellular to periplasm, no gene assigned.
- Acetaldehyde [periplasm] ⇌ Acetaldehyde [cytoplasm]. Acetaldehyde Reversible Transport, periplasmatic, no gene assigned.
- N-acetyl-D-glucosamine [extracellular] ⇌ N-acetyl-D-glucosamine [periplasm]. N-acetyl-D-glucosamine diffusion extracellular to periplasm, no gene assigned.
- N-acetyl-D-glucosamine [periplasm] + Phosphoenolpyruvate [cytoplasm] → N-acetyl-D-glucosamine 6-phosphate(2-) [cytoplasm] + Pyruvate [cytoplasm]. N-Acetyl-D-glucosamine transport via PEP:Pyr PTS, periplasmatic, no gene assigned.
- N-Acetylisoniazid [cytoplasm] ⇌ N-Acetylisoniazid [periplasm]. N-Acetylisoniazid permease, periplasmatic, no gene assigned.
- N-Acetylisoniazid [extracellular] ⇌ N-Acetylisoniazid [periplasm]. N-Acetylisoniazid diffusion extracellular to periplasm, no gene assigned.
- (R)-Acetoin [extracellular] ⇌ (R)-Acetoin [periplasm]. (R)-Acetoin diffusion extracellular to periplasm, no gene assigned.
- (R)-Acetoin [periplasm] ⇌ (R)-Acetoin [cytoplasm]. R acetoin diffusion, periplasmatic, no gene assigned.
- Acetate [extracellular] ⇌ Acetate [periplasm]. acetate diffusion extracellular to periplasm, no gene assigned.
- Acetate [periplasm] ⇌ Acetate [cytoplasm]. acetate transporter, periplasmatic, no gene assigned.
- Adenosine [extracellular] ⇌ Adenosine [periplasm]. Adenosine diffusion extracellular to periplasm, no gene assigned.
- Adenosine [periplasm] + H+ [periplasm] ⇌ Adenosine [cytoplasm] + H+ [cytoplasm]. Adenosine Transport Cnt3, periplasmatic, no gene assigned.
- Adenosylcobalamin [extracellular] ⇌ Adenosylcobalamin [periplasm]. Adenosylcobalamin diffusion extracellular to periplasm, no gene assigned.
- Adenosylcobalamin [periplasm] + ATP [cytoplasm] + H2O [cytoplasm] → Adenosylcobalamin [cytoplasm] + ADP [cytoplasm] + H+ [cytoplasm] + phosphate [cytoplasm]. Adenosylcobalamin transport via ABC system, periplasmatic, no gene assigned.
- Adenosylcobalamin [cytoplasm] → Adenosylcobalamin [periplasm]. Release of B12 by SIMPle Diffusion, periplasmatic, no gene assigned.
- 2-Oxoglutarate [extracellular] ⇌ 2-Oxoglutarate [periplasm]. 2-Oxoglutarate diffusion extracellular to periplasm, no gene assigned.
- 2-Oxoglutarate [periplasm] + H+ [periplasm] ⇌ 2-Oxoglutarate [cytoplasm] + H+ [cytoplasm]. 2-oxoglutarate reversible transport via symport, periplasmatic, no gene assigned.
- L-alanyl-L-aspartate [extracellular] ⇌ L-alanyl-L-aspartate [periplasm]. L-alanyl-L-aspartate diffusion extracellular to periplasm, no gene assigned.
- L-alanyl-L-aspartate [periplasm] + ATP [cytoplasm] + H2O [cytoplasm] → ADP [cytoplasm] + L-alanyl-L-aspartate [cytoplasm] + H+ [cytoplasm] + phosphate [cytoplasm]. L-alanyl-L-aspartate transport via ABC system, periplasmatic, no gene assigned.
- L-alanyl-L-glutamine [extracellular] ⇌ L-alanyl-L-glutamine [periplasm]. L-alanyl-L-glutamine diffusion extracellular to periplasm, no gene assigned.
- L-alanyl-L-glutamine [periplasm] + ATP [cytoplasm] + H2O [cytoplasm] → ADP [cytoplasm] + L-alanyl-L-glutamine [cytoplasm] + H+ [cytoplasm] + phosphate [cytoplasm]. L-alanyl-L-glutamine transport via ABC system, periplasmatic, no gene assigned.
- L-alanyl-L-glutamate [extracellular] ⇌ L-alanyl-L-glutamate [periplasm]. L-alanyl-L-glutamate diffusion extracellular to periplasm, no gene assigned.
- L-alanyl-L-glutamate [periplasm] + ATP [cytoplasm] + H2O [cytoplasm] → ADP [cytoplasm] + L-alanyl-L-glutamate [cytoplasm] + H+ [cytoplasm] + phosphate [cytoplasm]. L-alanyl-L-glutamate transport via ABC system, periplasmatic, no gene assigned.
- L-alanylglycine [extracellular] ⇌ L-alanylglycine [periplasm]. L-alanylglycine diffusion extracellular to periplasm, no gene assigned.
- L-alanylglycine [periplasm] + ATP [cytoplasm] + H2O [cytoplasm] → ADP [cytoplasm] + L-alanylglycine [cytoplasm] + H+ [cytoplasm] + phosphate [cytoplasm]. L-alanylglycine transport via ABC system, periplasmatic, no gene assigned.
- L-alanyl-L-histidine [extracellular] ⇌ L-alanyl-L-histidine [periplasm]. L-alanyl-L-histidine diffusion extracellular to periplasm, no gene assigned.
- L-alanyl-L-histidine [periplasm] + ATP [cytoplasm] + H2O [cytoplasm] → ADP [cytoplasm] + L-alanyl-L-histidine [cytoplasm] + H+ [cytoplasm] + phosphate [cytoplasm]. L-alanyl-L-histidine transport via ABC system, periplasmatic, no gene assigned.
- L-alanyl-L-leucine [extracellular] ⇌ L-alanyl-L-leucine [periplasm]. L-alanyl-L-leucine diffusion extracellular to periplasm, no gene assigned.
- L-alanyl-L-leucine [periplasm] + ATP [cytoplasm] + H2O [cytoplasm] → ADP [cytoplasm] + L-alanyl-L-leucine [cytoplasm] + H+ [cytoplasm] + phosphate [cytoplasm]. L-alanyl-L-leucine transport via ABC system, periplasmatic, no gene assigned.
- L-alanyl-L-threonine [extracellular] ⇌ L-alanyl-L-threonine [periplasm]. L-alanyl-L-threonine diffusion extracellular to periplasm, no gene assigned.
- L-alanyl-L-threonine [periplasm] + ATP [cytoplasm] + H2O [cytoplasm] → ADP [cytoplasm] + L-alanyl-L-threonine [cytoplasm] + H+ [cytoplasm] + phosphate [cytoplasm]. L-alanyl-L-threonine transport via ABC system, periplasmatic, no gene assigned.
- D-alanine [extracellular] ⇌ D-alanine [periplasm]. D-alanine diffusion extracellular to periplasm, no gene assigned.
- D-alanine [periplasm] + H+ [periplasm] ⇌ D-alanine [cytoplasm] + H+ [cytoplasm]. D-Alanine Transport via Proton Symport, periplasmatic, no gene assigned.
- L-alanine [extracellular] ⇌ L-alanine [periplasm]. L-alanine diffusion extracellular to periplasm, no gene assigned.
- L-alanine [periplasm] ⇌ L-alanine [cytoplasm]. Transport of Alanine via Pat4, periplasmatic, no gene assigned.
- L-alanine [periplasm] + H+ [periplasm] → L-alanine [cytoplasm] + H+ [cytoplasm]. L-alanine transport in via proton symport, periplasmatic, no gene assigned.
- Allantoin [extracellular] ⇌ Allantoin [periplasm]. Allantoin diffusion extracellular to periplasm, no gene assigned.
- Allantoin [periplasm] + H+ [periplasm] ⇌ Allantoin [cytoplasm] + H+ [cytoplasm]. Allatoin transport in via proton symport, periplasmatic, no gene assigned.
- 7-Amino Nitrozepam [extracellular] ⇌ 7-Amino Nitrozepam [periplasm]. 7-Amino Nitrozepam diffusion extracellular to periplasm, no gene assigned.
- Arabinotriose [extracellular] ⇌ Arabinotriose [periplasm]. Arabinotriose diffusion extracellular to periplasm, no gene assigned.
- L-arabinose [extracellular] ⇌ L-arabinose [periplasm]. L-arabinose diffusion extracellular to periplasm, no gene assigned.
- L-arabinose [periplasm] + ATP [cytoplasm] + H2O [cytoplasm] → ADP [cytoplasm] + L-arabinose [cytoplasm] + H+ [cytoplasm] + phosphate [cytoplasm]. L-arabinose transport via ABC system, periplasmatic (EC 3.6.3.17), no gene assigned.
- Arbutin [extracellular] ⇌ Arbutin [periplasm]. Arbutin diffusion extracellular to periplasm, no gene assigned.
- Arbutin [periplasm] + Phosphoenolpyruvate [cytoplasm] → Arbutin 6-phosphate [cytoplasm] + Pyruvate [cytoplasm]. arbutin transport via PEP:Pyr PTS, periplasmatic, no gene assigned.
- L-arginine [extracellular] ⇌ L-arginine [periplasm]. L-arginine diffusion extracellular to periplasm, no gene assigned.
- L-arginine [periplasm] + Ornithine [cytoplasm] ⇌ L-arginine [cytoplasm] + Ornithine [periplasm]. Y+Lat2 Utilized Transport, periplasmatic, no gene assigned.
- ATP [cytoplasm] + H2O [cytoplasm] + Ornithine [periplasm] → ADP [cytoplasm] + H+ [cytoplasm] + Ornithine [cytoplasm] + phosphate [cytoplasm]. ornithine transport via ABC system, periplasmatic (EC 3.6.3.21), no gene assigned.
- Ornithine [extracellular] ⇌ Ornithine [periplasm]. Ornithine diffusion extracellular to periplasm, no gene assigned.
- arsenite [extracellular] ⇌ arsenite [periplasm]. arsenite diffusion extracellular to periplasm, no gene assigned.
- arsenite [periplasm] ⇌ arsenite [cytoplasm]. arsenite transport via diffusion, periplasmatic, no gene assigned.
- arsenate [extracellular] ⇌ arsenate [periplasm]. arsenate diffusion extracellular to periplasm, no gene assigned.
- arsenate [periplasm] ⇌ arsenate [cytoplasm]. Arsenate transport via permease, periplasmatic, no gene assigned.
- L-aspartate [extracellular] ⇌ L-aspartate [periplasm]. L-aspartate diffusion extracellular to periplasm, no gene assigned.
- L-aspartate [periplasm] + ATP [cytoplasm] + H2O [cytoplasm] → ADP [cytoplasm] + L-aspartate [cytoplasm] + H+ [cytoplasm] + phosphate [cytoplasm]. L-aspartate transport via ABC system, periplasmatic (EC 3.6.3.21), no gene assigned.
- L-aspartate [periplasm] + 2 H+ [periplasm] → L-aspartate [cytoplasm] + 2 H+ [cytoplasm]. Aspartate transport via proton symport (2 H) irreversible, periplasmatic, no gene assigned.
- L-aspartate [periplasm] + 3 H+ [periplasm] → L-aspartate [cytoplasm] + 3 H+ [cytoplasm]. L-asparate transport via proton symport (3 H), periplasmatic, no gene assigned.
- (R)-3-hydroxybutyrate [extracellular] ⇌ (R)-3-hydroxybutyrate [periplasm]. (R)-3-hydroxybutyrate diffusion extracellular to periplasm, no gene assigned.
- (R)-3-hydroxybutyrate [periplasm] ⇌ (R)-3-hydroxybutyrate [cytoplasm]. Transport of (R)-3-hydroxybutanoate [extraorganism-cytosol](passive), periplasmatic, no gene assigned.
- R R 2 3 Butanediol [extracellular] ⇌ R R 2 3 Butanediol [periplasm]. R 2 3 Butanediol diffusion extracellular to periplasm, no gene assigned.
- R R 2 3 Butanediol [cytoplasm] ⇌ R R 2 3 Butanediol [periplasm]. R R butanediol transport inout via diffusion reversible, periplasmatic, no gene assigned.
- butanesulfonate [extracellular] ⇌ butanesulfonate [periplasm]. butanesulfonate diffusion extracellular to periplasm, no gene assigned.
- ATP [cytoplasm] + butanesulfonate [periplasm] + H2O [cytoplasm] → ADP [cytoplasm] + butanesulfonate [cytoplasm] + H+ [cytoplasm] + phosphate [cytoplasm]. butanesulfonate transport via ABC system, periplasmatic, no gene assigned.
- Benzamide [periplasm] + H+ [periplasm] ⇌ Benzamide [cytoplasm] + H+ [cytoplasm]. Benzamide transport via proton symport, periplasm, no gene assigned.
- benzoate [cytoplasm] → benzoate [periplasm]. beta-glucuronidase reaction product export Benzoate, periplasmatic, no gene assigned.
- benzoate [extracellular] ⇌ benzoate [periplasm]. benzoate diffusion extracellular to periplasm, no gene assigned.
- chenodeoxycholate [extracellular] ⇌ chenodeoxycholate [periplasm]. chenodeoxycholate diffusion extracellular to periplasm, no gene assigned.
- calcium(2+) [extracellular] ⇌ calcium(2+) [periplasm]. calcium(2+) diffusion extracellular to periplasm (EC 3.6.3.8), no gene assigned.
- calcium(2+) [periplasm] + H+ [cytoplasm] → calcium(2+) [cytoplasm] + H+ [periplasm]. Calcium transport via proton antiport, irreversible, periplasmatic, no gene assigned.
- Cob(I)alamin [extracellular] ⇌ Cob(I)alamin [periplasm]. Cob(I)alamin diffusion extracellular to periplasm, no gene assigned.
- ATP [cytoplasm] + Cob(I)alamin [periplasm] + H2O [cytoplasm] → ADP [cytoplasm] + Cob(I)alamin [cytoplasm] + H+ [cytoplasm] + phosphate [cytoplasm]. Cob(1)alamin transport via ABC system, periplasmatic (EC 3.6.3.33), no gene assigned.
- Cob(I)alamin [cytoplasm] → Cob(I)alamin [periplasm]. Cobalamin secretion, periplasmatic, no gene assigned.
- Cob(II)alamin [extracellular] ⇌ Cob(II)alamin [periplasm]. Cob(II)alamin diffusion extracellular to periplasm, no gene assigned.
- ATP [cytoplasm] + Cob(II)alamin [periplasm] + H2O [cytoplasm] → ADP [cytoplasm] + Cob(II)alamin [cytoplasm] + H+ [cytoplasm] + phosphate [cytoplasm]. Cob(II)alamin transport via ABC system, periplasmatic, no gene assigned.
- ATP [cytoplasm] + Cadmium [cytoplasm] + H2O [cytoplasm] → ADP [cytoplasm] + Cadmium [periplasm] + H+ [cytoplasm] + phosphate [cytoplasm]. cadmium transport out via ABC system, periplasmatic, no gene assigned.
- Cadmium [extracellular] ⇌ Cadmium [periplasm]. Cadmium diffusion extracellular to periplasm, no gene assigned.
- cellobiose [extracellular] ⇌ cellobiose [periplasm]. cellobiose diffusion extracellular to periplasm, no gene assigned.
- cellobiose [periplasm] + Phosphoenolpyruvate [cytoplasm] → 6-Phospho-beta-D-glucosyl-(1,4)-D-glucose [cytoplasm] + Pyruvate [cytoplasm]. cellobiose transport via PEPPyr PTS, periplasmatic, no gene assigned.
- L-cysteinylglycine [extracellular] ⇌ L-cysteinylglycine [periplasm]. L-cysteinylglycine diffusion extracellular to periplasm, no gene assigned.
- ATP [cytoplasm] + L-cysteinylglycine [periplasm] + H2O [cytoplasm] → ADP [cytoplasm] + L-cysteinylglycine [cytoplasm] + H+ [cytoplasm] + phosphate [cytoplasm]. L-cysteinylglycine transport via ABC system, periplasmatic, no gene assigned.
- Chloramphenicol [extracellular] ⇌ Chloramphenicol [periplasm]. Chloramphenicol diffusion extracellular to periplasm, no gene assigned.
- Cholate [extracellular] ⇌ Cholate [periplasm]. Cholate diffusion extracellular to periplasm, no gene assigned.
- Choline [extracellular] ⇌ Choline [periplasm]. Choline diffusion extracellular to periplasm, no gene assigned.
- Choline [periplasm] + H+ [periplasm] ⇌ Choline [cytoplasm] + H+ [cytoplasm]. choline transport via proton symport, reversible, periplasmatic, no gene assigned.
- Citrate [extracellular] ⇌ Citrate [periplasm]. Citrate diffusion extracellular to periplasm, no gene assigned.
- Citrate [periplasm] + H+ [periplasm] → Citrate [cytoplasm] + H+ [cytoplasm]. citrate transport in via proton symport, periplasmatic, no gene assigned.
- ATP [cytoplasm] + 2 Citrate [periplasm] + Fe3+ [periplasm] + H2O [cytoplasm] → ADP [cytoplasm] + 2 Citrate [cytoplasm] + Fe3+ [cytoplasm] + H+ [cytoplasm] + phosphate [cytoplasm]. iron (III) dicitrate transport via ABC system, periplasmatic, no gene assigned.
- Chloride [extracellular] ⇌ Chloride [periplasm]. Chloride diffusion extracellular to periplasm, no gene assigned.
- Chloride [periplasm] ⇌ Chloride [cytoplasm]. Major Facilitator(MFS) TCDB:2.A.1.14.6, periplasmatic, no gene assigned.
- CO2 [extracellular] ⇌ CO2 [periplasm]. carbon dioxide diffusion extracellular to periplasm, no gene assigned.
- CO2 [periplasm] ⇌ CO2 [cytoplasm]. CO2 Transporter via Diffusion, periplasmatic, no gene assigned.
- Co2+ [extracellular] ⇌ Co2+ [periplasm]. Co2+ diffusion extracellular to periplasm, no gene assigned.
- Co2+ [cytoplasm] ⇌ Co2+ [periplasm]. cobalt transport in/out via permease (no H+), periplasmatic, no gene assigned.
- cytosine [extracellular] ⇌ cytosine [periplasm]. cytosine diffusion extracellular to periplasm, no gene assigned.
- cytosine [periplasm] + H+ [periplasm] → cytosine [cytoplasm] + H+ [cytoplasm]. cytosine transport in via proton symport, periplasmatic, no gene assigned.
- Cu2+ [extracellular] ⇌ Cu2+ [periplasm]. Cu2+ diffusion extracellular to periplasm, no gene assigned.
- ATP [cytoplasm] + Cu2+ [periplasm] + H2O [cytoplasm] → ADP [cytoplasm] + Cu2+ [cytoplasm] + H+ [cytoplasm] + phosphate [cytoplasm]. Copper transport via ABC system, periplasmatic, no gene assigned.
- ATP [cytoplasm] + Cu2+ [cytoplasm] + H2O [cytoplasm] → ADP [cytoplasm] + Cu2+ [periplasm] + H+ [cytoplasm] + phosphate [cytoplasm]. Copper export via ATPase, periplasmatic, no gene assigned.
- Cytidine [extracellular] ⇌ Cytidine [periplasm]. Cytidine diffusion extracellular to periplasm, no gene assigned.
- Cytidine [periplasm] + H+ [periplasm] ⇌ Cytidine [cytoplasm] + H+ [cytoplasm]. Cytidine Transport in via Proton Symport, Reversible, periplasmatic, no gene assigned.
- Clonazepam [extracellular] ⇌ Clonazepam [periplasm]. Clonazepam diffusion extracellular to periplasm, no gene assigned.
- Diacetyl [cytoplasm] + H+ [periplasm] → Diacetyl [periplasm] + H+ [cytoplasm]. diacetyl transport out via proton antiport, periplasmatic, no gene assigned.
- Diacetyl [extracellular] ⇌ Diacetyl [periplasm]. Diacetyl diffusion extracellular to periplasm, no gene assigned.
- 2-deoxyadenosine [extracellular] ⇌ 2-deoxyadenosine [periplasm]. 2-deoxyadenosine diffusion extracellular to periplasm, no gene assigned.
- 2-deoxyadenosine [periplasm] + H+ [periplasm] ⇌ 2-deoxyadenosine [cytoplasm] + H+ [cytoplasm]. deoxyadenosine transport in via proton symport reversible, periplasmatic, no gene assigned.
- deoxycholic acid [extracellular] ⇌ deoxycholic acid [periplasm]. deoxycholic acid diffusion extracellular to periplasm, no gene assigned.
- Deoxycytidine [extracellular] ⇌ Deoxycytidine [periplasm]. Deoxycytidine diffusion extracellular to periplasm, no gene assigned.
- Deoxycytidine [periplasm] + H+ [periplasm] ⇌ Deoxycytidine [cytoplasm] + H+ [cytoplasm]. deoxycytidine transport in via proton symport reversible, periplasmatic, no gene assigned.
- Gemcitabine [extracellular] ⇌ Gemcitabine [periplasm]. Gemcitabine diffusion extracellular to periplasm, no gene assigned.
- Gemcitabine + H2O + H+ → 2,2-Difluorodeoxyuridine + Ammonium in the periplasm. Cytidine Deaminase (Gemcitabine), periplasmatic, no gene assigned.
- 2,2-Difluorodeoxyuridine [extracellular] ⇌ 2,2-Difluorodeoxyuridine [periplasm]. 2,2-Difluorodeoxyuridine diffusion extracellular to periplasm, no gene assigned.
- glycochenodeoxycholate [extracellular] ⇌ glycochenodeoxycholate [periplasm]. glycochenodeoxycholate diffusion extracellular to periplasm, no gene assigned.
- Deoxyguanosine [extracellular] ⇌ Deoxyguanosine [periplasm]. Deoxyguanosine diffusion extracellular to periplasm, no gene assigned.
- Deoxyguanosine [periplasm] + H+ [periplasm] → Deoxyguanosine [cytoplasm] + H+ [cytoplasm]. deoxyguanosine transport in via proton symport, periplasmatic, no gene assigned.
- 2,3-dihydroxicinnamic acid [extracellular] ⇌ 2,3-dihydroxicinnamic acid [periplasm]. 2,3-dihydroxicinnamic acid diffusion extracellular to periplasm, no gene assigned.
- 2,3-dihydroxicinnamic acid [periplasm] + H+ [periplasm] ⇌ 2,3-dihydroxicinnamic acid [cytoplasm] + H+ [cytoplasm]. 2,3-dihydroxicinnamic acid transport in via proton symport reversible, periplasmatic, no gene assigned.
- 3-(2,3-Dihydroxyphenyl)propanoate [extracellular] ⇌ 3-(2,3-Dihydroxyphenyl)propanoate [periplasm]. 3-(2,3-Dihydroxyphenyl)propanoate diffusion extracellular to periplasm, no gene assigned.
- 3-(2,3-Dihydroxyphenyl)propanoate [periplasm] + H+ [periplasm] ⇌ 3-(2,3-Dihydroxyphenyl)propanoate [cytoplasm] + H+ [cytoplasm]. 3-(2,3-Dihydroxyphenyl)propanoate transport in via proton symport reversible, periplasmatic, no gene assigned.
- Deoxyinosine [extracellular] ⇌ Deoxyinosine [periplasm]. Deoxyinosine diffusion extracellular to periplasm, no gene assigned.
- Deoxyinosine [periplasm] + H+ [periplasm] → Deoxyinosine [cytoplasm] + H+ [cytoplasm]. deoxyinosine transport in via proton symport, periplasmatic, no gene assigned.
- Dimethyl sulfoxide [extracellular] ⇌ Dimethyl sulfoxide [periplasm]. Dimethyl sulfoxide diffusion extracellular to periplasm, no gene assigned.
- Dimethyl sulfide [extracellular] ⇌ Dimethyl sulfide [periplasm]. Dimethyl sulfide diffusion extracellular to periplasm, no gene assigned.
- 2-deoxy-D-ribose [extracellular] ⇌ 2-deoxy-D-ribose [periplasm]. 2-deoxy-D-ribose diffusion extracellular to periplasm, no gene assigned.
- ATP [cytoplasm] + 2-deoxy-D-ribose [periplasm] + H2O [cytoplasm] → ADP [cytoplasm] + 2-deoxy-D-ribose [cytoplasm] + H+ [cytoplasm] + phosphate [cytoplasm]. Deoxyribose transport via ABC system, periplasmatic, no gene assigned.
- Deoxyuridine [extracellular] ⇌ Deoxyuridine [periplasm]. Deoxyuridine diffusion extracellular to periplasm, no gene assigned.
- Deoxyuridine [periplasm] + H+ [periplasm] → Deoxyuridine [cytoplasm] + H+ [cytoplasm]. deoxyuridine transport in via proton symport, periplasmatic, no gene assigned.
- Ethanolamine [extracellular] ⇌ Ethanolamine [periplasm]. etha[c] diffusion extracellular to periplasm, no gene assigned.
- Ethanolamine [periplasm] + H+ [periplasm] → Ethanolamine [cytoplasm] + H+ [cytoplasm]. Ethanolamine transport in via proton symport, periplasmatic, no gene assigned.
- ethanesulfonate [extracellular] ⇌ ethanesulfonate [periplasm]. ethanesulfonate diffusion extracellular to periplasm, no gene assigned.
- ATP [cytoplasm] + ethanesulfonate [periplasm] + H2O [cytoplasm] → ADP [cytoplasm] + ethanesulfonate [cytoplasm] + H+ [cytoplasm] + phosphate [cytoplasm]. ethanesulfonate transport via ABC system, periplasmatic, no gene assigned.
- Ethanol [extracellular] ⇌ Ethanol [periplasm]. ethanol diffusion extracellular to periplasm, no gene assigned.
- Ethanol [periplasm] + H+ [periplasm] ⇌ Ethanol [cytoplasm] + H+ [cytoplasm]. ethanol reversible transport via proton symport, periplasmatic, no gene assigned.